Alanine, aspartate and glutamate metabolism in Lactiplantibacillus plantarum
Subsystem of Lactobacillus plantarum strain Nizo1839 (Tjmoutinho/Lactobacillus), a genome-scale metabolic model of Lactiplantibacillus plantarum. It holds 14 reactions and 20 genes.
The model file names no subsystems; reactions are grouped by the subsystem or pathway that their identifiers have in BiGG, VMH, KEGG or MetaCyc, so a group may be only a fragment of its pathway.

- H2O + NADP + 4-Oxobutanoate -> NADPH + Succinate + 2 H+ in the cytosol. Succinate-semialdehyde:NADP+ oxidoreductase (EC 1.2.1.16, 1.2.1.79), encoded by 1590_._229_._peg_._2667.
- H2O + N-Acetyl-L-aspartate <-> Acetate + L-Aspartate in the cytosol. N-Acetyl-L-aspartate amidohydrolase (EC 3.5.1.15), encoded by 1590_._229_._peg_._1927.
- H2O + ATP + L-Aspartate + L-Glutamine -> PPi + AMP + L-Glutamate + 2 H+ + L-Asparagine in the cytosol. L-aspartate:L-glutamine amido-ligase (AMP-forming) (EC 6.3.5.4), encoded by 1590_._229_._peg_._158 or 1590_._229_._peg_._2672.
- ATP + NH3 + L-Glutamate -> ADP + Phosphate + L-Glutamine + H+ in the cytosol. L-Glutamate:ammonia ligase (ADP-forming) (EC 6.3.1.2), encoded by 1590_._229_._peg_._1281.
- H2O + NADP + L-Glutamate <-> NADPH + NH3 + 2-Oxoglutarate + H+ in the cytosol. L-Glutamate:NADP+ oxidoreductase (deaminating) (EC 1.4.1.3, 1.4.1.4), encoded by 1590_._229_._peg_._713.
- 2-Oxoglutarate + L-Aspartate <-> L-Glutamate + Oxaloacetate in the cytosol. L-Aspartate:2-oxoglutarate aminotransferase (EC 2.6.1.1), encoded by 1590_._229_._peg_._1408 or 1590_._229_._peg_._1410 or 1590_._229_._peg_._1977 or 1590_._229_._peg_._1978 or 1590_._229_._peg_._243 or 1590_._229_._peg_._629 or 1590_._229_._peg_._791.
- L-Glutamate + H+ -> CO2 + GABA in the cytosol. L-glutamate 1-carboxy-lyase (4-aminobutanoate-forming) (EC 4.1.1.15), encoded by 1590_._229_._peg_._848.
- H2O + L-Asparagine -> NH3 + L-Aspartate in the cytosol. L-Asparagine amidohydrolase (EC 3.5.1.1, 3.5.1.38), encoded by 1590_._229_._peg_._2022.
- ATP + NH3 + L-Aspartate -> PPi + AMP + 2 H+ + L-Asparagine in the cytosol. L-Aspartate:ammonia ligase (AMP-forming) (EC 6.3.1.1, 6.3.5.4), encoded by 1590_._229_._peg_._178.
- ATP + L-Aspartate + Citrulline <-> PPi + AMP + 2 H+ + L-Argininosuccinate in the cytosol. L-Citrulline:L-aspartate ligase (AMP-forming) (EC 6.3.4.5), encoded by 1590_._229_._peg_._329.
- L-Argininosuccinate <-> L-Arginine + Fumarate in the cytosol. 2-(Nomega-L-arginino)succinate arginine-lyase (fumarate-forming) (EC 4.3.2.1), encoded by 1590_._229_._peg_._328.
- L-Aspartate <-> NH3 + Fumarate in the cytosol. L-Aspartate ammonia-lyase (EC 3.5.1.38, 4.3.1.1), encoded by 1590_._229_._peg_._469.
- H2O + NAD + 4-Oxobutanoate -> NADH + Succinate + 2 H+ in the cytosol. Succinate-semialdehyde:NAD+ oxidoreductase (EC 1.2.1.16, 1.2.1.24), encoded by 1590_._229_._peg_._2667.
- H2O + 2 ATP + CO2 + NH3 <-> 2 ADP + Phosphate + 3 H+ + Carbamoylphosphate in the cytosol. Carbon-dioxide:ammonia ligase (ADP-forming,carbamate-phosphorylating) (EC 6.3.4.16, 6.3.4.16-), encoded by 1590_._229_._peg_._3123.

Genes: 1590_._229_._peg_._2667, 1590_._229_._peg_._158, 1590_._229_._peg_._2672, 1590_._229_._peg_._328, 1590_._229_._peg_._1927, 1590_._229_._peg_._178, 1590_._229_._peg_._1281, 1590_._229_._peg_._3123, 1590_._229_._peg_._713, 1590_._229_._peg_._1408, 1590_._229_._peg_._1410, 1590_._229_._peg_._1977, 1590_._229_._peg_._1978, 1590_._229_._peg_._243, 1590_._229_._peg_._629, 1590_._229_._peg_._791, 1590_._229_._peg_._848, 1590_._229_._peg_._329, 1590_._229_._peg_._2022, 1590_._229_._peg_._469